Pathway: Microbial metabolism in diverse environments - Sulfurimonas sediminis
KEGG pathway ssei01120
Organism: Sulfurimonas sediminis (Prokaryotes > Bacteria > Campylobacterota > Sulfurimonas)
Genes are placed on KEGG's reference pathway by orthology. The organism may not use every step.
Class: Pathway map

Reductive citrate cycle (Arnon-Buchanan cycle) (module M00173, complete in this genome)
(1) Acetyl-CoA <=> Pyruvate. 2 Reduced ferredoxin + Acetyl-CoA + CO2 + 2 H+ <=> 2 Oxidized ferredoxin + Pyruvate + CoA (R01196, EC 1.2.7.1, 1.2.7.11). Catalysed by pyruvate ferredoxin oxidoreductase alpha subunit: FJR45_02455, FJR45_02480, FJR45_10930; pyruvate ferredoxin oxidoreductase beta subunit: FJR45_02450, FJR45_02475, FJR45_10925; pyruvate ferredoxin oxidoreductase delta subunit: FJR45_02440, FJR45_02490, FJR45_10935; pyruvate ferredoxin oxidoreductase gamma subunit: FJR45_02445, FJR45_02470, FJR45_10940; 2-oxoglutarate/2-oxoacid ferredoxin oxidoreductase subunit alpha: FJR45_06475; 2-oxoglutarate/2-oxoacid ferredoxin oxidoreductase subunit beta: FJR45_06470. Alternatively: Pyruvate + CoA + Oxidized flavodoxin <=> Acetyl-CoA + CO2 + Reduced flavodoxin (R10866, EC 1.2.8.1). Catalysed by pyruvate synthase (flavodoxin) subunit A: FJR45_10930; pyruvate synthase (flavodoxin) subunit B: FJR45_10925; pyruvate synthase (flavodoxin) subunit C: FJR45_10940; pyruvate synthase (flavodoxin) subunit D: FJR45_10935.
(2) Pyruvate <=> Phosphoenolpyruvate. ATP + Pyruvate + H2O <=> AMP + Phosphoenolpyruvate + Orthophosphate (R00199, EC 2.7.9.2). Catalysed by pyruvate, water dikinase: ppsA (FJR45_02710).
(3) Phosphoenolpyruvate <=> Oxaloacetate. Reaction R00345. No gene is listed for this step.
Alternative to steps 2-3: Pyruvate <=> Oxaloacetate. ATP + Pyruvate + HCO3- <=> ADP + Orthophosphate + Oxaloacetate (R00344, EC 6.4.1.1). Catalysed by pyruvate carboxylase subunit A: FJR45_09760; pyruvate carboxylase subunit B: FJR45_04885.
(4) Oxaloacetate <=> (S)-Malate. (S)-Malate + NAD+ <=> Oxaloacetate + NADH + H+ (R00342, EC 1.1.1.37). Catalysed by malate dehydrogenase: mdh (FJR45_06500).
(5) (S)-Malate <=> Fumarate. (S)-Malate <=> Fumarate + H2O (R01082, EC 4.2.1.2). Catalysed by fumarate hydratase, class II: fumC (FJR45_06495).
(6) Fumarate <=> Succinate. Quinone + Succinate <=> Hydroquinone + Fumarate (R02164, EC 1.3.5.1). Catalysed by succinate dehydrogenase flavoprotein subunit: sdhA (FJR45_05800); succinate dehydrogenase iron-sulfur subunit: FJR45_05795; succinate dehydrogenase cytochrome b subunit: FJR45_05790. Alternatively: Succinate + NAD+ <=> Fumarate + NADH + H+ (R00402, EC 1.3.1.6). Catalysed by NADH-dependent fumarate reductase subunit A: FJR45_00205.
(7) Succinate <=> Succinyl-CoA. ATP + Succinate + CoA <=> ADP + Orthophosphate + Succinyl-CoA (R00405, EC 6.2.1.5). Catalysed by succinyl-CoA synthetase alpha subunit: sucD (FJR45_06485); succinyl-CoA synthetase beta subunit: sucC (FJR45_06490).
(8) Succinyl-CoA <=> 2-Oxoglutarate. 2 Reduced ferredoxin + Succinyl-CoA + CO2 + 2 H+ <=> 2 Oxidized ferredoxin + 2-Oxoglutarate + CoA (R01197, EC 1.2.7.11, 1.2.7.3). Catalysed by 2-oxoglutarate/2-oxoacid ferredoxin oxidoreductase subunit alpha: FJR45_06475; 2-oxoglutarate/2-oxoacid ferredoxin oxidoreductase subunit beta: FJR45_06470; 2-oxoglutarate ferredoxin oxidoreductase subunit delta: FJR45_06480; 2-oxoglutarate ferredoxin oxidoreductase subunit gamma: oorC (FJR45_06465).
(9) 2-Oxoglutarate <=> Isocitrate. Isocitrate + NADP+ <=> 2-Oxoglutarate + CO2 + NADPH + H+ (R00267, EC 1.1.1.42). Catalysed by isocitrate dehydrogenase: FJR45_00585, FJR45_06505.
(10) Isocitrate <=> cis-Aconitate. Isocitrate <=> cis-Aconitate + H2O (R01900, EC 4.2.1.3). Catalysed by aconitate hydratase 2 / 2-methylisocitrate dehydratase: acnB (FJR45_06535).
(11) cis-Aconitate <=> Citrate. Citrate <=> cis-Aconitate + H2O (R01325, EC 4.2.1.3). Catalysed by aconitate hydratase 2 / 2-methylisocitrate dehydratase: acnB.
(12) Citrate <=> (3S)-Citryl-CoA. Reaction R01322. No gene is listed for this step.
(13) (3S)-Citryl-CoA <=> Oxaloacetate + Acetyl-CoA. Reaction R00354. No gene is listed for this step.
Alternative to steps 12-13: Citrate <=> Acetyl-CoA. ATP + Citrate + CoA <=> ADP + Orthophosphate + Acetyl-CoA + Oxaloacetate (R00352, EC 2.3.3.8). Catalysed by ATP-citrate lyase alpha-subunit: FJR45_08955; ATP-citrate lyase beta-subunit: FJR45_08960.

Pentose phosphate pathway, non-oxidative phase, fructose-6P => ribose-5P (module M00007, complete in this genome)
(1) D-Fructose 6-phosphate + D-Glyceraldehyde 3-phosphate <=> D-Erythrose 4-phosphate + D-Xylulose 5-phosphate (R01067, EC 2.2.1.1). Catalysed by transketolase: tkt (FJR45_01760).
(2) D-Erythrose 4-phosphate + D-Fructose 6-phosphate <=> Sedoheptulose 7-phosphate + D-Glyceraldehyde 3-phosphate. Sedoheptulose 7-phosphate + D-Glyceraldehyde 3-phosphate <=> D-Erythrose 4-phosphate + D-Fructose 6-phosphate (R08575, EC 2.2.1.2). Catalysed by transaldolase: FJR45_09420.
(3) Sedoheptulose 7-phosphate + D-Glyceraldehyde 3-phosphate <=> D-Ribose 5-phosphate + D-Xylulose 5-phosphate (R01641, EC 2.2.1.1). Catalysed by transketolase: tkt.
(4) D-Xylulose 5-phosphate <=> D-Ribulose 5-phosphate. D-Ribulose 5-phosphate <=> D-Xylulose 5-phosphate (R01529, EC 5.1.3.1). Catalysed by ribulose-phosphate 3-epimerase: rpe (FJR45_03205).
(5) D-Ribulose 5-phosphate <=> D-Ribose 5-phosphate. D-Ribose 5-phosphate <=> D-Ribulose 5-phosphate (R01056, EC 5.3.1.6). Catalysed by ribose 5-phosphate isomerase B: rpiB (FJR45_05930).

Denitrification, nitrate => nitrogen (module M00529, complete in this genome)
(1) Nitrate <=> Nitrite. Nitrite + Acceptor + H2O <=> Nitrate + Reduced acceptor (R00798, EC 1.7.99.-). Catalysed by nitrate reductase (cytochrome): napA (FJR45_05825); nitrate reductase (cytochrome), electron transfer subunit: FJR45_05840.
Alternative to step 1: Nitrate => Nitrite. 2 Ferrocytochrome + Nitrate <=> 2 Ferricytochrome + Nitrite + H2O (R03071, EC 1.9.6.1). Catalysed by nitrate reductase (cytochrome): napA.
(2) Nitrite <=> Nitric oxide. Nitric oxide + H2O + Ferricytochrome c <=> Nitrite + Ferrocytochrome c + H+ (R00783, EC 1.7.2.1). Catalysed by nitrite reductase (NO-forming) / hydroxylamine reductase: FJR45_08330. Alternatively: Nitric oxide + H2O + Oxidized azurin <=> Nitrite + Reduced azurin + H+ (R00785, EC 1.7.2.1). Catalysed by nitrite reductase (NO-forming) / hydroxylamine reductase: FJR45_08330.
(3) Nitric oxide <=> Nitrous oxide. 2 Nitric oxide + 2 Ferrocytochrome c + 2 H+ <=> Nitrous oxide + 2 Ferricytochrome c + H2O (R00294, EC 1.7.2.5). Catalysed by nitric oxide reductase subunit C: FJR45_08320; nitric oxide reductase subunit B: FJR45_08325.
(4) Nitrous oxide <=> Nitrogen. Nitrogen + 2 Ferricytochrome c + H2O <=> Nitrous oxide + 2 Ferrocytochrome c + 2 H+ (R02804, EC 1.7.2.4). Catalysed by nitrous-oxide reductase: nosZ (FJR45_11280).

Phosphate acetyltransferase-acetate kinase pathway, acetyl-CoA => acetate (module M00579, complete in this genome)
(1) Acetyl-CoA <=> Acetyl phosphate. Acetyl-CoA + Orthophosphate <=> CoA + Acetyl phosphate (R00230, EC 2.3.1.8). Catalysed by phosphate acetyltransferase: FJR45_03580.
(2) Acetyl phosphate <=> Acetate. ATP + Acetate <=> ADP + Acetyl phosphate (R00315, EC 2.7.2.1). Catalysed by acetate kinase: FJR45_03585.

Reductive pentose phosphate cycle (Calvin cycle) (module M00165, partly present)
(1) CO2 + D-Ribulose 1,5-bisphosphate <=> 3-Phospho-D-glycerate. Reaction R00024. No gene is listed for this step.
(2) 3-Phospho-D-glycerate <=> 3-Phospho-D-glyceroyl phosphate. ATP + 3-Phospho-D-glycerate <=> ADP + 3-Phospho-D-glyceroyl phosphate (R01512, EC 2.7.2.3). Catalysed by phosphoglycerate kinase: FJR45_02880.
(3) 3-Phospho-D-glyceroyl phosphate <=> D-Glyceraldehyde 3-phosphate. D-Glyceraldehyde 3-phosphate + Orthophosphate + NAD+ <=> 3-Phospho-D-glyceroyl phosphate + NADH + H+ (R01061, EC 1.2.1.12). Catalysed by glyceraldehyde 3-phosphate dehydrogenase (phosphorylating): gap (FJR45_02875).
(4) D-Glyceraldehyde 3-phosphate <=> Glycerone phosphate (R01015, EC 5.3.1.1). Catalysed by triosephosphate isomerase (TIM): FJR45_02885.
(5) D-Glyceraldehyde 3-phosphate + Glycerone phosphate <=> D-Fructose 1,6-bisphosphate. D-Fructose 1,6-bisphosphate <=> Glycerone phosphate + D-Glyceraldehyde 3-phosphate (R01068, EC 4.1.2.13). Catalysed by fructose-bisphosphate aldolase, class II: fbaA (FJR45_09555); fructose-bisphosphate aldolase / 6-deoxy-5-ketofructose 1-phosphate synthase: FJR45_02715.
(6) D-Fructose 1,6-bisphosphate <=> D-Fructose 6-phosphate. D-Fructose 1,6-bisphosphate + H2O <=> D-Fructose 6-phosphate + Orthophosphate (R00762, EC 3.1.3.11). Catalysed by fructose-1,6-bisphosphatase I: FJR45_06410.
(7) D-Fructose 6-phosphate + D-Glyceraldehyde 3-phosphate <=> D-Erythrose 4-phosphate + D-Xylulose 5-phosphate. Reaction R01067 (tkt), as in step 1 of module M00007.
(8) D-Erythrose 4-phosphate + Glycerone phosphate <=> Sedoheptulose 1,7-bisphosphate. Sedoheptulose 1,7-bisphosphate <=> Glycerone phosphate + D-Erythrose 4-phosphate (R01829, EC 4.1.2.13). Catalysed by fructose-bisphosphate aldolase, class II: fbaA.
(9) From the product of step 7: D-Erythrose 4-phosphate + D-Fructose 6-phosphate <=> Sedoheptulose 7-phosphate + D-Glyceraldehyde 3-phosphate. Reaction R08575 (FJR45_09420), as in step 2 of module M00007.
(10) From the product of step 8: Sedoheptulose 1,7-bisphosphate <=> Sedoheptulose 7-phosphate. Reaction R01845. No gene is listed for this step.
(11) Sedoheptulose 7-phosphate + D-Glyceraldehyde 3-phosphate <=> D-Ribose 5-phosphate + D-Xylulose 5-phosphate. Reaction R01641 (tkt), as in step 3 of module M00007.
(12) D-Ribose 5-phosphate <=> D-Ribulose 5-phosphate. Reaction R01056 (rpiB), as in step 5 of module M00007.
(13) From the product of step 11: D-Xylulose 5-phosphate <=> D-Ribulose 5-phosphate. Reaction R01529 (rpe), as in step 4 of module M00007.
(14) D-Ribulose 5-phosphate <=> D-Ribulose 1,5-bisphosphate. Reaction R01523. No gene is listed for this step.

Pentose phosphate pathway (Pentose phosphate cycle) (module M00004, partly present)
(1) beta-D-Glucose 6-phosphate <=> D-Glucono-1,5-lactone 6-phosphate. Reaction R02736 or R10907. No gene is listed for this step.
(2) D-Glucono-1,5-lactone 6-phosphate <=> 6-Phospho-D-gluconate. Reaction R02035. No gene is listed for this step.
(3) 6-Phospho-D-gluconate <=> D-Ribulose 5-phosphate. Reaction R01528 or R10221. No gene is listed for this step.
(4) D-Ribulose 5-phosphate <=> D-Xylulose 5-phosphate. Reaction R01529 (rpe), as in step 4 of module M00007.
(5) From the product of step 3: D-Ribulose 5-phosphate <=> D-Ribose 5-phosphate. Reaction R01056 (rpiB), as in step 5 of module M00007.
(6) D-Ribose 5-phosphate + D-Xylulose 5-phosphate <=> Sedoheptulose 7-phosphate + D-Glyceraldehyde 3-phosphate. Reaction R01641 (tkt), as in step 3 of module M00007.
(7) Sedoheptulose 7-phosphate + D-Glyceraldehyde 3-phosphate <=> D-Erythrose 4-phosphate + D-Fructose 6-phosphate. Reaction R08575 (FJR45_09420), as in step 2 of module M00007.
(8) D-Erythrose 4-phosphate + D-Xylulose 5-phosphate <=> D-Fructose 6-phosphate + D-Glyceraldehyde 3-phosphate. Reaction R01067 (tkt), as in step 1 of module M00007.
(9) D-Fructose 6-phosphate <=> alpha-D-Glucose 6-phosphate. alpha-D-Glucose 6-phosphate <=> D-Fructose 6-phosphate (R13199, EC 5.3.1.9). Catalysed by glucose-6-phosphate isomerase: FJR45_01165, FJR45_01200.
(10) alpha-D-Glucose 6-phosphate <=> beta-D-Glucose 6-phosphate (R02739, EC 5.3.1.9). Catalysed by glucose-6-phosphate isomerase: FJR45_01165, FJR45_01200.

Further reactions
Acetyl-CoA <=> Malonyl-CoA. ATP + Acetyl-CoA + HCO3- <=> ADP + Orthophosphate + Malonyl-CoA (R00742, EC 6.4.1.2). Catalysed by acetyl-CoA carboxylase carboxyl transferase subunit alpha: accA (FJR45_03190); acetyl-CoA carboxylase carboxyl transferase subunit beta: FJR45_07075.
Isocitrate <=> Oxalosuccinate. Isocitrate + NADP+ <=> Oxalosuccinate + NADPH + H+ (R01899, EC 1.1.1.42). Catalysed by isocitrate dehydrogenase: FJR45_00585, FJR45_06505.
Oxalosuccinate <=> 2-Oxoglutarate. Oxalosuccinate <=> 2-Oxoglutarate + CO2 (R00268, EC 1.1.1.42). Catalysed by isocitrate dehydrogenase: FJR45_00585, FJR45_06505.
2-Oxoglutarate <=> L-Glutamate. L-Glutamate + NADP+ + H2O <=> 2-Oxoglutarate + Ammonia + NADPH + H+ (R00248, EC 1.4.1.13, 1.4.1.4). Catalysed by glutamate dehydrogenase (NADP+): FJR45_04220; glutamate synthase (NADPH) large chain: gltB (FJR45_07085); glutamate synthase (NADPH) small chain: FJR45_05195, FJR45_07080.
Glycine <=> L-Serine. 5,10-Methylenetetrahydrofolate + Glycine + H2O <=> Tetrahydrofolate + L-Serine (R00945, EC 2.1.2.1). Catalysed by glycine hydroxymethyltransferase: FJR45_07505.
2-Phospho-D-glycerate <=> Phosphoenolpyruvate. 2-Phospho-D-glycerate <=> Phosphoenolpyruvate + H2O (R00658, EC 4.2.1.11). Catalysed by enolase 1/2/3: eno (FJR45_00820).
Acetate <=> Acetyl-CoA. ATP + Acetate + CoA <=> AMP + Diphosphate + Acetyl-CoA (R00235, EC 6.2.1.1). Catalysed by acetyl-CoA synthetase: acs (FJR45_07835).
CO2 <=> CO. CO + H2O + 2 Oxidized ferredoxin <=> CO2 + 2 Reduced ferredoxin + 2 H+ (R07157, EC 1.2.7.4). Catalysed by anaerobic carbon-monoxide dehydrogenase iron sulfur subunit: FJR45_05185.
CO2 <=> Formate. Formate + NADP+ <=> CO2 + NADPH + H+ (R00134, EC 1.17.1.10). Catalysed by formate dehydrogenase (NADP+) beta subunit: FJR45_10385.
10-Formyltetrahydrofolate <=> 5,10-Methenyltetrahydrofolate. 5,10-Methenyltetrahydrofolate + H2O <=> 10-Formyltetrahydrofolate + H+ (R01655, EC 3.5.4.9). Catalysed by methylenetetrahydrofolate dehydrogenase (NADP+) / methenyltetrahydrofolate cyclohydrolase: folD (FJR45_05945).
5,10-Methenyltetrahydrofolate <=> 5,10-Methylenetetrahydrofolate. 5,10-Methylenetetrahydrofolate + NADP+ <=> 5,10-Methenyltetrahydrofolate + NADPH (R01220, EC 1.5.1.5). Catalysed by methylenetetrahydrofolate dehydrogenase (NADP+) / methenyltetrahydrofolate cyclohydrolase: folD.
(2R)-3-Sulfolactate <=> 3-Sulfopyruvate. (2R)-3-Sulfolactate + NAD+ <=> 3-Sulfopyruvate + NADH + H+ (R07136, EC 1.1.1.37). Catalysed by malate dehydrogenase: mdh.
L-Aspartate <=> 4-Phospho-L-aspartate. ATP + L-Aspartate <=> ADP + 4-Phospho-L-aspartate (R00480, EC 2.7.2.4). Catalysed by aspartate kinase: FJR45_09730.
4-Phospho-L-aspartate <=> L-Aspartate 4-semialdehyde. L-Aspartate 4-semialdehyde + Orthophosphate + NADP+ <=> 4-Phospho-L-aspartate + NADPH + H+ (R02291, EC 1.2.1.11). Catalysed by aspartate-semialdehyde dehydrogenase: FJR45_03715.
D-Fructose 6-phosphate <=> D-Fructose 1,6-bisphosphate. ATP + D-Fructose 6-phosphate <=> ADP + D-Fructose 1,6-bisphosphate (R00756, EC 2.7.1.11). Catalysed by 6-phosphofructokinase 1: FJR45_09055.
Oxaloacetate <=> Phosphoenolpyruvate. ATP + Oxaloacetate <=> ADP + Phosphoenolpyruvate + CO2 (R00341, EC 4.1.1.49). Catalysed by phosphoenolpyruvate carboxykinase (ATP): pckA (FJR45_02995).
(S)-Malate <=> Pyruvate + CO2. (S)-Malate + NADP+ <=> Pyruvate + CO2 + NADPH + H+ (R00216, EC 1.1.1.40). Catalysed by malate dehydrogenase (oxaloacetate-decarboxylating)(NADP+): FJR45_01120.
Sulfate <=> Adenylyl sulfate. ATP + Sulfate <=> Diphosphate + Adenylyl sulfate (R00529, EC 2.7.7.4). Catalysed by sulfate adenylyltransferase subunit 1: cysN (FJR45_01220), cysN (FJR45_01335); sulfate adenylyltransferase subunit 2: cysD (FJR45_01235), cysD (FJR45_01340); sulfate adenylyltransferase: FJR45_04240.
Adenylyl sulfate <=> 3'-Phosphoadenylyl sulfate. ATP + Adenylyl sulfate <=> ADP + 3'-Phosphoadenylyl sulfate (R00509, EC 2.7.1.25). Catalysed by adenylylsulfate kinase: cysC (FJR45_01210), cysC (FJR45_01215).
Nitrite <=> Ammonia. Ammonia + 2 H2O + 6 Oxidized ferredoxin <=> Nitrite + 6 Reduced ferredoxin + 6 H+ (R00790, EC 1.7.7.1). Catalysed by ferredoxin-nitrite reductase: FJR45_00230, FJR45_08890.
Thiosulfate <=> Sulfate. Thiosulfate + 5 H2O + 8 Ferricytochrome c <=> 2 Sulfate + 8 Ferrocytochrome c + 10 H+ (R10151). Catalysed by L-cysteine S-thiosulfotransferase: soxA (FJR45_07375); L-cysteine S-thiosulfotransferase: soxX (FJR45_07390); S-sulfosulfanyl-L-cysteine sulfohydrolase: soxB (FJR45_07370); sulfane dehydrogenase subunit SoxC: soxC (FJR45_11880); sulfur-oxidizing protein SoxY: soxY (FJR45_07385), FJR45_11890; sulfur-oxidizing protein SoxZ: soxZ (FJR45_07380), soxZ (FJR45_11895); S-disulfanyl-L-cysteine oxidoreductase SoxD: FJR45_11885.
(Z)-But-2-ene-1,2,3-tricarboxylate <=> (2S,3R)-3-Hydroxybutane-1,2,3-tricarboxylate. (2S,3R)-3-Hydroxybutane-1,2,3-tricarboxylate <=> (Z)-But-2-ene-1,2,3-tricarboxylate + H2O (R04425, EC 4.2.1.99). Catalysed by aconitate hydratase 2 / 2-methylisocitrate dehydratase: acnB.
Glycolate <=> Glyoxylate. Glycolate + Oxygen <=> Glyoxylate + Hydrogen peroxide (R00475, EC 1.1.3.15). Catalysed by glycolate dehydrogenase FAD-linked subunit: FJR45_02025; glycolate dehydrogenase iron-sulfur subunit: FJR45_04130.
Glycolate <=> Glyoxylate. Glycolate + Acceptor <=> Glyoxylate + Reduced acceptor (R00476, EC 1.1.99.14). Catalysed by glycolate dehydrogenase FAD-linked subunit: FJR45_02025; glycolate dehydrogenase iron-sulfur subunit: FJR45_04130.
Pyruvate <=> Acetyl-CoA. Pyruvate + CoA + NAD+ <=> Acetyl-CoA + CO2 + NADH + H+ (R00209, EC 1.2.1.104). Catalysed by pyruvate dehydrogenase E1 component subunit alpha: FJR45_02725; pyruvate dehydrogenase E1 component subunit beta: FJR45_02730; dihydrolipoyl dehydrogenase: FJR45_02740; pyruvate dehydrogenase E2 component (dihydrolipoyllysine-residue acetyltransferase): FJR45_02735.
L-Glutamate <=> L-Glutamine. 2 L-Glutamate + NADP+ <=> L-Glutamine + 2-Oxoglutarate + NADPH + H+ (R00114, EC 1.4.1.13). Catalysed by glutamate synthase (NADPH) large chain: gltB; glutamate synthase (NADPH) small chain: FJR45_05195, FJR45_07080.
2-Oxoglutarate <=> Succinyl-CoA. 2-Oxoglutarate + CoA + NAD+ <=> Succinyl-CoA + CO2 + NADH + H+ (R08549, EC 1.2.1.105). Catalysed by dihydrolipoyl dehydrogenase: FJR45_02740.
L-Glutamate <=> L-Glutamyl-tRNA(Glu). tRNA(Glu) + L-Glutamate + ATP <=> L-Glutamyl-tRNA(Glu) + Diphosphate + AMP (R05578, EC 6.1.1.17). Catalysed by glutamyl-tRNA synthetase: FJR45_06430, FJR45_11490.
L-Glutamyl-tRNA(Glu) <=> (S)-4-Amino-5-oxopentanoate. L-Glutamyl-tRNA(Glu) + NADPH + H+ <=> (S)-4-Amino-5-oxopentanoate + tRNA(Glu) + NADP+ (R04109, EC 1.2.1.70). Catalysed by glutamyl-tRNA reductase: FJR45_07965.
(S)-4-Amino-5-oxopentanoate <=> 5-Aminolevulinate. 5-Aminolevulinate <=> (S)-4-Amino-5-oxopentanoate (R02272, EC 5.4.3.8). Catalysed by glutamate-1-semialdehyde 2,1-aminomutase: hemL (FJR45_05965).
5-Aminolevulinate <=> Porphobilinogen. 2 5-Aminolevulinate <=> Porphobilinogen + 2 H2O (R00036, EC 4.2.1.24). Catalysed by porphobilinogen synthase: hemB (FJR45_02115).
Porphobilinogen <=> Hydroxymethylbilane. 4 Porphobilinogen + H2O <=> Hydroxymethylbilane + 4 Ammonia (R00084, EC 2.5.1.61). Catalysed by hydroxymethylbilane synthase: hemC (FJR45_07945).
Hydroxymethylbilane <=> Uroporphyrinogen III. Hydroxymethylbilane <=> Uroporphyrinogen III + H2O (R03165, EC 4.2.1.75). Catalysed by uroporphyrinogen-III synthase: FJR45_11050.
Uroporphyrinogen III <=> Precorrin 2. 2 S-Adenosyl-L-methionine + Uroporphyrinogen III <=> 2 S-Adenosyl-L-homocysteine + Precorrin 2 (R03194, EC 2.1.1.107). Catalysed by uroporphyrin-III C-methyltransferase: cobA (FJR45_08350).
3-Phospho-D-glycerate <=> 3-Phosphonooxypyruvate. 3-Phospho-D-glycerate + NAD+ <=> 3-Phosphonooxypyruvate + NADH + H+ (R01513, EC 1.1.1.95). Catalysed by D-3-phosphoglycerate dehydrogenase / 2-oxoglutarate reductase: FJR45_04615.
D-Ribose 5-phosphate <=> 5-Phospho-alpha-D-ribose 1-diphosphate. ATP + D-Ribose 5-phosphate <=> AMP + 5-Phospho-alpha-D-ribose 1-diphosphate (R01049, EC 2.7.6.1). Catalysed by ribose-phosphate pyrophosphokinase: FJR45_09120.
Glutaconyl-1-CoA <=> Crotonoyl-CoA. Glutaconyl-1-CoA <=> Crotonoyl-CoA + CO2 (R03028, EC 1.3.8.6, 7.2.4.5). Catalysed by carboxybiotin decarboxylase: FJR45_04890.
L-Serine <=> O-Acetyl-L-serine. L-Serine + Acetyl-CoA <=> O-Acetyl-L-serine + CoA (R00586, EC 2.3.1.30). Catalysed by serine O-acetyltransferase: cysE (FJR45_06775).
Hydrogen sulfide + O-Acetyl-L-serine <=> Acetate + L-Cysteine. O-Acetyl-L-serine + Hydrogen sulfide <=> L-Cysteine + Acetate (R00897, EC 2.5.1.47). Catalysed by cysteine synthase: cysK (FJR45_10160).
L-Serine <=> 5,10-Methylenetetrahydromethanopterin. L-Serine + 5,6,7,8-Tetrahydromethanopterin <=> 5,10-Methylenetetrahydromethanopterin + Glycine + H2O (R09099, EC 2.1.2.1). Catalysed by glycine hydroxymethyltransferase: FJR45_07505.
2-Phospho-D-glycerate <=> 3-Phospho-D-glycerate (R01518, EC 5.4.2.11, 5.4.2.12). Catalysed by 2,3-bisphosphoglycerate-dependent phosphoglycerate mutase: FJR45_02755; 2,3-bisphosphoglycerate-independent phosphoglycerate mutase: FJR45_03170.
alpha-D-Glucose 6-phosphate <=> beta-D-Fructose 6-phosphate (R02740, EC 5.3.1.9). Catalysed by glucose-6-phosphate isomerase: FJR45_01165, FJR45_01200.
4-Hydroxybenzoate <=> Phenol. 4-Hydroxybenzoate <=> Phenol + CO2 (R01238, EC 4.1.1.61). Catalysed by flavin prenyltransferase: FJR45_06745.
Formate <=> CO2. Formate + NAD+ <=> H+ + CO2 + NADH (R00519, EC 1.17.1.9). Catalysed by formate dehydrogenase major subunit: FJR45_10720.
L-Aspartate 4-semialdehyde <=> (2S,4S)-4-Hydroxy-2,3,4,5-tetrahydrodipicolinate. L-Aspartate 4-semialdehyde + Pyruvate <=> (2S,4S)-4-Hydroxy-2,3,4,5-tetrahydrodipicolinate + H2O (R10147, EC 4.3.3.7). Catalysed by 4-hydroxy-tetrahydrodipicolinate synthase: FJR45_04625.
Ammonia <=> L-Glutamine. ATP + L-Glutamate + Ammonia <=> ADP + Orthophosphate + L-Glutamine (R00253, EC 6.3.1.2). Catalysed by glutamine synthetase: glnA (FJR45_10600).
3'-Phosphoadenylyl sulfate <=> Adenylyl sulfate. 3'-Phosphoadenylyl sulfate + H2O <=> Adenylyl sulfate + Orthophosphate (R00508, EC 3.1.3.7). Catalysed by 3'(2'), 5'-bisphosphate nucleotidase: cysQ (FJR45_01205); bifunctional oligoribonuclease and PAP phosphatase NrnA: FJR45_03875.
Sulfite <=> Sulfate. Sulfite + H2O + 2 Ferricytochrome c <=> Sulfate + 2 Ferrocytochrome c + 2 H+ (R00528, EC 1.8.2.1). Catalysed by sulfite dehydrogenase (cytochrome) subunit A: FJR45_07240.
Hydrogen sulfide <=> Polysulfide. n Hydrogen sulfide + n Quinone <=> Polysulfide + n Hydroquinone (R10152, EC 1.8.5.4). Catalysed by sulfide:quinone oxidoreductase: FJR45_00870, FJR45_04165.
D-Glucose 1-phosphate <=> UDP-glucose. UTP + D-Glucose 1-phosphate <=> Diphosphate + UDP-glucose (R00289, EC 2.7.7.9). Catalysed by UTP--glucose-1-phosphate uridylyltransferase: FJR45_04545.
UDP-glucose <=> UDP-glucuronate. UDP-glucose + H2O + 2 NAD+ <=> UDP-glucuronate + 2 NADH + 2 H+ (R00286, EC 1.1.1.22). Catalysed by UDPglucose 6-dehydrogenase: FJR45_04380.
O-Phospho-L-serine <=> L-Serine. O-Phospho-L-serine + H2O <=> L-Serine + Orthophosphate (R00582, EC 3.1.3.3). Catalysed by phosphoserine phosphatase: serB (FJR45_09825).
D-Fructose 1-phosphate <=> Glycerone phosphate. D-Fructose 1-phosphate <=> Glycerone phosphate + D-Glyceraldehyde (R02568, EC 4.1.2.13). Catalysed by fructose-bisphosphate aldolase, class II: fbaA; fructose-bisphosphate aldolase / 6-deoxy-5-ketofructose 1-phosphate synthase: FJR45_02715.
D-Glucose 1-phosphate <=> alpha-D-Glucose 6-phosphate (R00959, EC 5.4.2.2). Catalysed by phosphomannomutase / phosphoglucomutase: FJR45_03600.
L-Homoserine <=> O-Phospho-L-homoserine. ATP + L-Homoserine <=> ADP + O-Phospho-L-homoserine (R01771, EC 2.7.1.39). Catalysed by homoserine kinase: FJR45_03895; homoserine kinase type II: FJR45_00690.
O-Phospho-L-homoserine <=> L-Threonine. O-Phospho-L-homoserine + H2O <=> L-Threonine + Orthophosphate (R01466, EC 4.2.3.1). Catalysed by threonine synthase: FJR45_08450.
L-Homoserine <=> L-Aspartate 4-semialdehyde. L-Homoserine + NAD+ <=> L-Aspartate 4-semialdehyde + NADH + H+ (R01773, EC 1.1.1.3). Catalysed by homoserine dehydrogenase: FJR45_10730.
L-Homoserine <=> L-Aspartate 4-semialdehyde. L-Homoserine + NADP+ <=> L-Aspartate 4-semialdehyde + NADPH + H+ (R01775, EC 1.1.1.3). Catalysed by homoserine dehydrogenase: FJR45_10730.
L-Homoserine <=> O-Succinyl-L-homoserine. Succinyl-CoA + L-Homoserine <=> CoA + O-Succinyl-L-homoserine (R01777, EC 2.3.1.46). Catalysed by homoserine O-acetyltransferase/O-succinyltransferase: FJR45_08255.
N-Succinyl-LL-2,6-diaminoheptanedioate <=> LL-2,6-Diaminoheptanedioate. N-Succinyl-LL-2,6-diaminoheptanedioate + H2O <=> Succinate + LL-2,6-Diaminoheptanedioate (R02734, EC 3.5.1.18). Catalysed by succinyl-diaminopimelate desuccinylase: dapE (FJR45_08745).
LL-2,6-Diaminoheptanedioate <=> meso-2,6-Diaminoheptanedioate (R02735, EC 5.1.1.7). Catalysed by diaminopimelate epimerase: FJR45_12035.
meso-2,6-Diaminoheptanedioate <=> L-Lysine. meso-2,6-Diaminoheptanedioate <=> L-Lysine + CO2 (R00451, EC 4.1.1.20). Catalysed by diaminopimelate decarboxylase: lysA (FJR45_09395).
L-Fuculose 1-phosphate <=> (S)-Lactaldehyde + Glycerone phosphate. L-Fuculose 1-phosphate <=> Glycerone phosphate + (S)-Lactaldehyde (R02262, EC 4.1.2.17). Catalysed by L-fuculose-phosphate aldolase: FJR45_07550.
D-Allose 6-phosphate <=> D-Allulose 6-phosphate (R09030, EC 5.3.1.6). Catalysed by ribose 5-phosphate isomerase B: rpiB.
2,3,4,5-Tetrahydrodipicolinate <=> (2S,4S)-4-Hydroxy-2,3,4,5-tetrahydrodipicolinate. 2,3,4,5-Tetrahydrodipicolinate + NAD+ + H2O <=> (2S,4S)-4-Hydroxy-2,3,4,5-tetrahydrodipicolinate + NADH + H+ (R04198, EC 1.17.1.8). Catalysed by 4-hydroxy-tetrahydrodipicolinate reductase: FJR45_10330.
2,3,4,5-Tetrahydrodipicolinate <=> (2S,4S)-4-Hydroxy-2,3,4,5-tetrahydrodipicolinate. 2,3,4,5-Tetrahydrodipicolinate + NADP+ + H2O <=> (2S,4S)-4-Hydroxy-2,3,4,5-tetrahydrodipicolinate + NADPH + H+ (R04199, EC 1.17.1.8). Catalysed by 4-hydroxy-tetrahydrodipicolinate reductase: FJR45_10330.
2,3,4,5-Tetrahydrodipicolinate <=> N-Succinyl-2-L-amino-6-oxoheptanedioate. Succinyl-CoA + 2,3,4,5-Tetrahydrodipicolinate + H2O <=> CoA + N-Succinyl-2-L-amino-6-oxoheptanedioate (R04365, EC 2.3.1.117). Catalysed by 2,3,4,5-tetrahydropyridine-2,6-dicarboxylate N-succinyltransferase: FJR45_06050.
N-Succinyl-LL-2,6-diaminoheptanedioate <=> N-Succinyl-2-L-amino-6-oxoheptanedioate. N-Succinyl-LL-2,6-diaminoheptanedioate + 2-Oxoglutarate <=> N-Succinyl-2-L-amino-6-oxoheptanedioate + L-Glutamate (R04475, EC 2.6.1.17). Catalysed by acetylornithine/N-succinyldiaminopimelate aminotransferase: FJR45_04960.
Phenylacetonitrile <=> Phenylacetic acid. Phenylacetonitrile + 2 H2O <=> Phenylacetic acid + Ammonia (R07855, EC 3.5.5.1). Catalysed by nitrilase: FJR45_08265.
Benzonitrile <=> Benzoate. Benzonitrile + 2 H2O <=> Benzoate + Ammonia (R05591, EC 3.5.5.1). Catalysed by nitrilase: FJR45_08265.
2,4-Diamino-6-nitrotoluene <=> 2,4-Diamino-6-hydroxylaminotoluene (R08034, EC 1.12.99.6, 1.2.7.1). Catalysed by pyruvate ferredoxin oxidoreductase alpha subunit: FJR45_02455, FJR45_02480, FJR45_10930; pyruvate ferredoxin oxidoreductase beta subunit: FJR45_02450, FJR45_02475, FJR45_10925; pyruvate ferredoxin oxidoreductase delta subunit: FJR45_02440, FJR45_02490, FJR45_10935; pyruvate ferredoxin oxidoreductase gamma subunit: FJR45_02445, FJR45_02470, FJR45_10940; anaerobic carbon-monoxide dehydrogenase iron sulfur subunit: FJR45_05185; hydrogenase small subunit: FJR45_05095.

Modules complete in this genome
Pentose phosphate pathway, non-oxidative phase, fructose-6P => ribose-5P (M00007)
Reductive citrate cycle (Arnon-Buchanan cycle) (M00173)
Denitrification, nitrate => nitrogen (M00529)
Sulfur oxidation, SOX system, thiosulfate => sulfate (M00595)
Phosphate acetyltransferase-acetate kinase pathway, acetyl-CoA => acetate (M00579)

Related pathways
Glycolysis / Gluconeogenesis; Citrate cycle (TCA cycle); Pentose phosphate pathway; Fructose and mannose metabolism; Purine metabolism; Glycine, serine and threonine metabolism; Lysine biosynthesis; Tyrosine metabolism; Phenylalanine metabolism; Pyruvate metabolism; Aminobenzoate degradation; Glyoxylate and dicarboxylate metabolism; Nitrotoluene degradation; Methane metabolism; Carbon fixation by Calvin cycle; Other carbon fixation pathways; Vitamin B6 metabolism; Nicotinate and nicotinamide metabolism; Nitrogen metabolism; Sulfur metabolism
